One subsystem of AGORA2 Klebsiella pneumoniae subsp pneumoniae KPNIH9, a genome-scale metabolic model of Klebsiella pneumoniae subsp pneumoniae KPNIH9, version 2.01: 3 reactions and 6 genes.
Reactions are grouped by the subsystem they have in other AGORA2 strains.

- 2 H+ + 2 superoxide -> Hydrogen peroxide + O2 in the cytoplasm. Superoxide Dismutase (EC 1.15.1.1), encoded by KPNIH9_RS08065 or KPNIH9_RS09580 or KPNIH9_RS09530.
- Hydrogen peroxide + Reduced thioredoxin -> 2 H2O + Oxidized thioredoxin in the cytoplasm. hydrogen peroxide reductase (thioredoxin) (EC 1.11.1.7), encoded by KPNIH9_RS04620.
- 2 Hydrogen peroxide -> 2 H2O + O2 in the cytoplasm. Hydrogen-Peroxide:Hydrogen-Peroxide Oxidoreductase Ec:1.11.1.6, encoded by KPNIH9_RS07800 or KPNIH9_RS07210 or KPNIH9_RS07800 or KPNIH9_RS07210.

Subsystem: ROS detoxification